Aminoacyl-tRNA biosynthesis in Listeria monocytogenes serotype 4b (strain F2365)
Subsystem of Path2Models BMID000000140507, a genome-scale metabolic model of Listeria monocytogenes serotype 4b (strain F2365). It holds 24 reactions and 25 genes.
The model assigns no subsystems; reactions are grouped by the KEGG pathway of their KEGG reaction, so a group may be only a fragment of its pathway. Arrows are two-way because the pipeline did not curate directions.

- (6S)-5,6,7,8-tetrahydrofolate + N-formylmethionyl-tRNA(fMet) ⇌ 10-formyltetrahydrofolate(2-) + Met-tRNA(Met) in the intracellular. 10-Formyltetrahydrofolate:L-methionyl-tRNA N-formyltransferase (EC 2.1.2.9), encoded by LMOf2365_1851.
- H(+) + diphosphate(3-) + AMP + Met-tRNA(Met) ⇌ ATP + L-methionine zwitterion + tRNA(Met) in the intracellular. L-Methionine:tRNAMet ligase (AMP-forming) (EC 6.1.1.10), encoded by LMOf2365_0188.
- H(+) + ATP + L-cysteine zwitterion + tRNA(Cys) ⇌ diphosphate(3-) + AMP + L-cysteinyl-tRNA(Cys) in the intracellular. L-Cysteine:tRNA(Cys) ligase (AMP-forming) (EC 6.1.1.16), encoded by LMOf2365_0251.
- H(+) + diphosphate(3-) + AMP + L-isoleucyl-tRNA(Ile) ⇌ L-isoleucine zwitterion + ATP + tRNA(Ile) in the intracellular. L-Isoleucine:tRNA(Ile) ligase (AMP-forming) (EC 6.1.1.5), encoded by LMOf2365_2044.
- H(+) + diphosphate(3-) + AMP + Asn-tRNA(Asn) ⇌ L-asparagine zwitterion + ATP + tRNA(Asn) in the intracellular. L-Asparagine:tRNA(Asn) ligase (AMP-forming) (EC 6.1.1.22), encoded by LMOf2365_1925.
- H(+) + diphosphate(3-) + AMP + L-histidyl-tRNA(His) ⇌ L-histidine zwitterion + ATP + tRNA(His) in the intracellular. L-Histidine:tRNA(His) ligase (AMP-forming) (EC 6.1.1.21), encoded by LMOf2365_1539.
- H(+) + diphosphate(3-) + AMP + L-phenylalanyl-tRNA(Phe) ⇌ ATP + tRNA(Phe) + L-phenylalanine in the intracellular. L-Phenylalanine:tRNA(Ala) ligase (AMP-forming) (EC 6.1.1.20), encoded by LMOf2365_1230 or LMOf2365_1231.
- 2 H(+) + diphosphate(3-) + AMP + Arg-tRNA(Arg) ⇌ ATP + L-argininium(1+) + tRNA(Arg) in the intracellular. L-Arginine:tRNA(Arg) ligase (AMP-forming) (EC 6.1.1.19), encoded by LMOf2365_2533.
- H(+) + diphosphate(3-) + AMP + glycyl-tRNA(Gly) ⇌ glycine + ATP + tRNA(Gly) in the intracellular. glycine:tRNA(Gly) ligase (AMP-forming) (EC 6.1.1.14), encoded by LMOf2365_1477 or LMOf2365_1478.
- ATP + L-aspartate(1-) + tRNA(Asp) ⇌ diphosphate(3-) + AMP + L-aspartyl-tRNA(Asn) in the intracellular. L-Aspartate:tRNA(Asp) ligase (AMP-forming) (EC 6.1.1.12, 6.1.1.23), encoded by LMOf2365_1538.
- H2O + ATP + L-glutamine zwitterion + L-aspartyl-tRNA(Asn) ⇌ 2 H(+) + ADP + L-glutamate + Asn-tRNA(Asn) + phosphate in the intracellular. Asp-tRNA(Asn):L-glutamine amido-ligase (ADP-forming) (EC 6.3.5.6), encoded by LMOf2365_1779 or LMOf2365_1780 or LMOf2365_1781.
- H2O + ATP + L-glutamine zwitterion + L-glutamyl-tRNA(Glu) ⇌ 2 H(+) + ADP + L-glutamate + Gln-tRNA(Gln) + phosphate in the intracellular. Glu-tRNA(Gln):L-glutamine amido-ligase(ADP-forming) (EC 6.3.5.7), encoded by LMOf2365_1779 or LMOf2365_1780 or LMOf2365_1781.
- H(+) + ATP + tRNA(Gln) + L-glutamate ⇌ diphosphate(3-) + AMP + L-glutamyl-tRNA(Glu) in the intracellular. L-Glutamate:tRNA(Gln) ligase (AMP-forming) (EC 6.1.1.24), encoded by LMOf2365_0249.
- ATP + L-glutamate + tRNA(Glu) ⇌ diphosphate(3-) + AMP + L-glutamyl-tRNA(Glu) in the intracellular. L-glutamate:tRNA(Glu) ligase (AMP-forming) (EC 6.1.1.17, 6.1.1.24), encoded by LMOf2365_0249.
- H(+) + diphosphate(3-) + AMP + L-seryl-tRNA(Ser) ⇌ ATP + L-serine + tRNA(Ser) in the intracellular. L-Serine:tRNA(Ser) ligase (AMP-forming) (EC 6.1.1.11), encoded by LMOf2365_2734.
- H(+) + ATP + L-serine + tRNA(Sec) ⇌ diphosphate(3-) + AMP + L-seryl-tRNA(Sec) in the intracellular. L-serine:tRNASec ligase (AMP-forming) (EC 6.1.1.11), encoded by LMOf2365_2734.
- H(+) + diphosphate(3-) + AMP + L-valyl-tRNA(Val) ⇌ L-valine zwitterion + ATP + tRNA(Val) in the intracellular. L-Valine:tRNAVal ligase (AMP-forming) (EC 6.1.1.9), encoded by LMOf2365_1573.
- H(+) + diphosphate(3-) + AMP + Ala-tRNA(Ala) ⇌ ATP + L-alanine zwitterion + tRNA(Ala) in the intracellular. L-Alanine:tRNA(Ala) ligase (AMP-forming) (EC 6.1.1.7), encoded by LMOf2365_1523.
- H(+) + ATP + L-lysinium(1+) + MNXM95609 ⇌ diphosphate(3-) + AMP + L-lysyl-tRNA(Lys) in the intracellular. L-Lysine:tRNALys ligase (AMP-forming) (EC 6.1.1.6), encoded by LMOf2365_0240.
- H(+) + diphosphate(3-) + AMP + Leu-tRNA(Leu) ⇌ L-leucine zwitterion + ATP + tRNA(Leu) in the intracellular. L-Leucine:tRNA(Leu) ligase (AMP-forming) (EC 6.1.1.4), encoded by LMOf2365_1684.
- H(+) + diphosphate(3-) + AMP + L-threonyl-tRNA(Thr) ⇌ L-threonine zwitterion + ATP + tRNA(Thr) in the intracellular. L-Threonine:tRNA(Thr) ligase (AMP-forming) (EC 6.1.1.3), encoded by LMOf2365_1580.
- H(+) + diphosphate(3-) + AMP + L-tryptophyl-tRNA(Trp) ⇌ ATP + tRNA(Trp) + L-tryptophan zwitterion in the intracellular. L-Tryptophan -tRNA(Trp) ligase (AMP-forming) (EC 6.1.1.2), encoded by LMOf2365_2231.
- H(+) + diphosphate(3-) + AMP + L-tyrosyl-tRNA(Tyr) ⇌ ATP + L-tyrosine zwitterion + tRNA(Tyr) in the intracellular. L-Tyrosine:tRNA(Tyr) ligase (AMP-forming) (EC 6.1.1.1), encoded by LMOf2365_1619.
- H(+) + diphosphate(3-) + AMP + L-prolyl-tRNA(Pro) ⇌ L-proline + ATP + tRNA(Pro) in the intracellular. L-proline:tRNA(Pro) ligase (AMP-forming) (EC 6.1.1.15), encoded by LMOf2365_1336.

Genes: LMOf2365_1851, LMOf2365_2044, LMOf2365_1925, LMOf2365_1539, LMOf2365_1230, LMOf2365_1231, LMOf2365_2533, LMOf2365_0251, LMOf2365_1477, LMOf2365_1478, LMOf2365_1538, LMOf2365_2734, LMOf2365_0188, LMOf2365_1573, LMOf2365_1523, LMOf2365_0240, LMOf2365_1684, LMOf2365_1580, LMOf2365_2231, LMOf2365_1619, LMOf2365_1336, LMOf2365_1779, LMOf2365_1780, LMOf2365_1781, LMOf2365_0249